Pathway: Folate transport and metabolism - Methanothermobacter sp. CaT2
KEGG pathway metc04981
Organism: Methanothermobacter sp. CaT2 (Prokaryotes > Archaea > Methanobacteriota > Methanothermobacter)
Projected from a reference pathway through KEGG orthologs, so not all of it need apply to this organism.
Class: Organismal Systems > Digestive system

Genes
  MTCT_0693: thymidylate synthase [K00560; EC 2.1.1.45]
  MTCT_1254: serine hydroxymethyltransferase [K00600; EC 2.1.2.1]
  MTCT_0167: 5-formyltetrahydrofolate cyclo-ligase [K01934; EC 6.3.3.2]
